Benzoate degradation in Sphingopyxis witflariensis
Subsystem of 173675.0 (lanl/friendlyNets), a genome-scale metabolic model of Sphingopyxis witflariensis. It holds 4 reactions and 6 genes.
The model file names no subsystems; reactions are grouped by the subsystem or pathway that their identifiers have in BiGG, VMH, KEGG or MetaCyc, so a group may be only a fragment of its pathway.

1. (S)-3-Hydroxybutanoyl-CoA:NADP+ oxidoreductase (rxn01452_c0), EC 1.1.1.157
   NADP + (S)-3-Hydroxybutyryl-CoA ⇌ NADPH + Acetoacetyl-CoA + H+  (cytosol)
   Genes: WP_088471745.1

2. 2-hydroxymuconate-semialdehyde formylhydrolase (rxn01896_c0), EC 3.7.1.9
   Formate + H+ + Oxopent-4-enoate ⇌ 2-Hydroxymuconic semialdehyde + H2O  (cytosol)
   Genes: WP_088473013.1

3. 4-Carboxymethylbut-3-en-4-olide enol-lactonohydrolase (rxn02144_c0), EC 3.1.1.24
   3-oxoadipate-enol-lactone + H2O → H+ + 3-Oxoadipate  (cytosol)
   Genes: WP_088473247.1 or WP_088473337.1

4. Succinyl-CoA:3-oxoadipate CoA-transferase (rxn02143_c0), EC 2.8.3.6
   3-Oxoadipate + 5 H+ + Succinyl-CoA ⇌ 3-Oxoadipyl-CoA + Succinate  (cytosol)
   Genes: WP_088472820.1 or WP_088472821.1